glycolysis IV (plant cytosol) in Alistipes sp. HGB5
Subsystem of Generated by homology with MetaCyc database (JunGeng/Microbiota-D3), a genome-scale metabolic model of Alistipes sp. HGB5. It holds 8 reactions and 8 genes.

- ATP + beta-D-fructofuranose 6-phosphate -> ADP + beta-D-fructose 1,6-bisphosphate + H+ in the system. 6-phosphofructokinase;6-phosphofructose kinase (EC 2.7.1.11), encoded by WP_009597478.1.
- beta-D-fructose 1,6-bisphosphate <-> glycerone phosphate + D-glyceraldehyde 3-phosphate in the system. fructose-bisphosphate aldolase;fructose-1,6-bisphosphate aldolase;D-fructose-1,6-bisphosphate D-glyceraldehyde-3-phosphate-lyase (glycerone-phosphate-forming);fructose bisphosphate aldolase;D-fructose 1,6-bisphosphate aldolase (EC 4.1.2.13), encoded by WP_009598180.1.
- D-glyceraldehyde 3-phosphate <-> glycerone phosphate in the system. triose phosphate isomerase;D-glyceraldehyde-3-phosphate aldose-ketose-isomerase;triosephosphate isomerase;triose-phosphate isomerase (EC 5.3.1.1), encoded by WP_009597248.1.
- D-glyceraldehyde 3-phosphate + NAD+ + phosphate <-> 3-phospho-D-glyceroyl-phosphate + NADH + H+ in the system. glyceraldehyde-3-phosphate dehydrogenase;NAD-dependent glyceraldehyde-3-phosphate dehydrogenase;NAD+-dependent glyceraldehyde-3-phosphate dehydrogenase;glyceraldehyde 3-phosphate dehydrogenase (EC 1.2.1.12), encoded by WP_009597885.1.
- ATP + 3-phospho-D-glycerate <-> ADP + 3-phospho-D-glyceroyl-phosphate in the system. phosphoglycerate kinase;3-phosphoglycerate kinase (EC 2.7.2.3), encoded by WP_009597248.1 or WP_009598440.1.
- 2-phospho-D-glycerate <-> 3-phospho-D-glycerate in the system. 2,3-bisphosphoglycerate-independent phosphoglycerate mutase;2,3-bisphosphoglycerate-dependent phosphoglycerate mutase;cofactor-independent phosphoglycerate mutase (EC 5.4.2.12), encoded by WP_009598467.1.
- 2-phospho-D-glycerate <-> phosphoenolpyruvate + H2O in the system. enolase;phosphoglycerate enolase;phosphopyruvate hydratase (EC 4.2.1.11), encoded by WP_009597099.1.
- ADP + phosphoenolpyruvate + H+ -> ATP + pyruvate in the system. pyruvate kinase (EC 2.7.1.40), encoded by WP_009598842.1.

Genes: WP_009597885.1, WP_009598180.1, WP_009597478.1, WP_009598467.1, WP_009597099.1, WP_009597248.1, WP_009598440.1, WP_009598842.1